gapfilled_cpd00104_c0 (C-CoMP-STC/GEM-mit1002): genome-scale metabolic model of an organism or community that the file does not name
File gapfilled_cpd00104_c0.xml in the GitHub repository C-CoMP-STC/GEM-mit1002.
kbase_compartment_data_c0: {'pH': 7, 'potential': 0, 'compartmentIndex': '0'}
kbase_compartment_data_e0: {'pH': 7, 'potential': 0, 'compartmentIndex': '0'}

The model has 2589 reactions, 1239 metabolites and 841 genes. Metabolites by compartment: cytosol 1177, extracellular 62.
The model file names no subsystems; reactions are grouped by the subsystem or pathway that their identifiers have in BiGG, VMH, KEGG or MetaCyc, so a group may be only a fragment of its pathway.

Subsystems (reactions, genes):
- Exchange and demand reactions: 1299, 0
- Reactions with no subsystem: 316, 235
- Purine metabolism: 79, 54
- Transport: 74, 88
- Pyrimidine metabolism: 72, 32
- Fatty acid biosynthesis: 35, 18
- Arginine and proline metabolism: 29, 31
- Alanine, aspartate and glutamate metabolism: 26, 28
- Glycine, serine and threonine metabolism: 25, 33
- Valine, leucine and isoleucine degradation: 23, 19
- Glycolysis / Gluconeogenesis: 23, 27
- Pentose phosphate pathway: 21, 14
- Phenylalanine, tyrosine and tryptophan biosynthesis: 20, 17
- Porphyrin and chlorophyll metabolism: 19, 18
- Histidine metabolism: 18, 14
- Folate biosynthesis: 17, 18
- Cysteine and methionine metabolism: 17, 20
- Pantothenate and CoA biosynthesis: 15, 12
- Pentose and glucuronate interconversions: 15, 9
- Fatty acid elongation: 15, 11
- Valine, leucine and isoleucine biosynthesis: 15, 10
- Galactose metabolism: 15, 6
- Fructose and mannose metabolism: 14, 5
- Glyoxylate and dicarboxylate metabolism: 14, 15
- Lipopolysaccharide biosynthesis: 13, 13
- Pyruvate metabolism: 13, 16
- Citrate cycle (TCA cycle): 12, 12
- Nicotinate and nicotinamide metabolism: 12, 15
- Fatty Acid Degradation: 12, 17
- Lysine biosynthesis: 12, 10
- Phenylalanine metabolism: 11, 16
- Propanoate metabolism: 11, 14
- Ubiquinone and other terpenoid-quinone biosynthesis: 11, 12
- Amino sugar and nucleotide sugar metabolism: 11, 9
- Lysine degradation: 10, 2
- biotin biosynthesis I: 10, 7
- Starch and sucrose metabolism: 9, 7
- Riboflavin metabolism: 9, 6
- One carbon pool by folate: 9, 9
- Terpenoid backbone biosynthesis: 9, 9
- Butanoate metabolism: 9, 7
- Vitamin B6 metabolism: 8, 8
- Benzoate degradation: 8, 6
- Peptidoglycan biosynthesis: 7, 6
- Methane metabolism: 7, 5
- Thiamine metabolism: 7, 4
- Biotin metabolism: 7, 5
- Glutathione metabolism: 6, 17
- Streptomycin biosynthesis: 6, 7
- Nitrogen metabolism: 6, 5
- molybdenum cofactor biosynthesis: 6, 5
- beta-Alanine metabolism: 5, 4
- Tryptophan metabolism: 5, 3
- Glycerophospholipid metabolism: 5, 3
- Glycerolipid metabolism: 5, 8
- Tyrosine metabolism: 4, 2
- Inositol phosphate metabolism: 3, 1
- Carbon fixation in photosynthetic organisms: 3, 3
- D-Alanine metabolism: 3, 3
- superpathway of chorismate metabolism: 3, 5
- Sulfur metabolism: 3, 7
- Synthesis and degradation of ketone bodies: 3, 4
- Naphthalene degradation: 3, 0
- 2-methylcitrate cycle II: 3, 0
- glycerol-3-phosphate to cytochrome bo oxidase electron transfer: 2, 1
- Taurine and hypotaurine metabolism: 2, 2
- Aminobenzoate degradation: 2, 4
- Carbon fixation pathways in prokaryotes: 2, 3
- Geraniol degradation: 2, 2
- D-Glutamine and D-glutamate metabolism: 2, 2
- adenosylcobalamin biosynthesis II (aerobic): 2, 2
- aerobic respiration I (cytochrome c): 2, 8
- long-chain fatty acid activation: 2, 7
- thiazole biosynthesis II (aerobic bacteria): 2, 2
- bis(guanylyl molybdenum cofactor) biosynthesis: 2, 1
- L-histidine degradation II: 2, 0
- catechol degradation to beta-ketoadipate: 2, 0
- Biosynthesis of siderophore group nonribosomal peptides: 1, 2
- superpathway of (Kdo)2-lipid A biosynthesis: 1, 1
- (aminomethyl)phosphonate degradation: 1, 1
- 2-deoxy-D-glucose 6-phosphate degradation: 1, 2
- sporopollenin precursors biosynthesis: 1, 1
- Cyanoamino acid metabolism: 1, 4
- L-lysine biosynthesis I: 1, 1
- glycerol degradation I: 1, 1
- superpathway of phospholipid biosynthesis I (bacteria): 1, 1
- 1,3-propanediol biosynthesis (engineered): 1, 1
- superoxide radicals degradation: 1, 2
- Aminoacyl-tRNA biosynthesis: 1, 1
- rubber biosynthesis: 1, 1
- glycerol degradation V: 1, 1
- formaldehyde oxidation II (glutathione-dependent): 1, 1
- heterolactic fermentation: 1, 1
- ATP biosynthesis: 1, 9
- superpathway of methylglyoxal degradation: 1, 3
- Biosynthesis of unsaturated fatty acids: 1, 1
- ophiobolin F biosynthesis: 1, 1
- enterobacterial common antigen biosynthesis: 1, 1
- phenylmercury acetate degradation: 1, 1
- L-valine degradation I: 1, 1
- Styrene degradation: 1, 1
- superpathway of histidine, purine, and pyrimidine biosynthesis: 1, 1
- 9-decynoate biosynthesis: 1, 1
- sedoheptulose bisphosphate bypass: 1, 1
- pentose phosphate pathway (oxidative branch) I: 1, 1
- beta-alanine biosynthesis II: 1, 1
- superpathway of fucose and rhamnose degradation: 1, 1
- thiamine diphosphate biosynthesis I (E. coli): 1, 1
- cytidylyl molybdenum cofactor biosynthesis: 1, 1
- prenylated FMNH2 biosynthesis: 1, 1
- biotin biosynthesis II: 1, 1
- thiazole biosynthesis I (facultative anaerobic bacteria): 1, 1
- guanylyl molybdenum cofactor biosynthesis: 1, 1
- pyruvate fermentation to acetate and lactate I: 1, 3
- methylerythritol phosphate pathway I: 1, 1
- lipoate biosynthesis and incorporation III (Bacillus): 1, 1
- glycogen degradation I: 1, 1
- L-lysine degradation VII: 1, 0
- Tropane, piperidine and pyridine alkaloid biosynthesis: 1, 0
- Toluene degradation: 1, 0
- pyrimidine deoxyribonucleosides degradation: 1, 0
- superpathway of L-arginine, putrescine, and 4-aminobutanoate degradation: 1, 0
- alginate degradation: 1, 0
- pyruvate fermentation to propanoate I: 1, 0
- superpathway of pentose and pentitol degradation: 1, 0

Biomass reaction GramNegativeBiomass: 0.031 DNA + 0.563 Protein + 0.21 mRNA + 0.00280458 CoA + 0.00280458 ACP + 0.00280458 NAD + 0.00280458 NADP + 0.00280458 K+ + 0.00280458 Mg + 0.00280458 fe3 + 0.00280458 Ca2+ + 0.00280458 Cl- + 0.00280458 Co2+ + 0.00280458 Cu2+ + 0.00280458 FAD + 0.00280458 Fe2+ + 0.00280458 Mn2+ + 0.00280458 Sulfate + 0.00280458 Zn2+ + 0.00280458 Pyridoxal phosphate + 0.00280458 Riboflavin + 0.00280458 S-Adenosyl-L-methionine + 0.00280458 10-Formyltetrahydrofolate + 0.00280458 Tetrahydrofolate + 0.00280458 5-Methyltetrahydrofolate + 0.00280458 GSH + 0.00280458 Heme + 0.00280458 Siroheme + 0.00280458 Spermidine + 0.00280458 Putrescine + 0.00280458 TPP + 0.00280458 Ubiquinone-8 + 0.00280458 2-Demethylmenaquinone 8 + 0.00280458 Menaquinone 8 + 0.00280458 Calomide + 0.00280458 BIOT + 0.00280458 UDP-N-acetylglucosamine + 0.00280458 FMN + 0.0311018 Stearoylcardiolipin (B. subtilis) + 0.0311018 Phosphatidylglycerol dioctadecanoyl + 0.0311018 phosphatidylethanolamine dioctadecanoyl + 0.0250024 core oligosaccharide lipid A + 0.0250024 Bactoprenyl diphosphate + 0.0250024 Peptidoglycan polymer (n subunits) + 40 ATP + 40 H2O => 0.00280458 apo-ACP + 39.9972 Phosphate + 0.00280458 Dimethylbenzimidazole + 0.00280458 Cobinamide + 0.0250024 Peptidoglycan polymer (n-1 subunits) + 40 ADP + 40 H+ + Biomass